Terpenoid backbone biosynthesis in Leyella stercorea DSM 18206
Subsystem of Prevotella_stercorea_DSM_18206 (opencobra/cobratoolbox), a genome-scale metabolic model of Leyella stercorea DSM 18206. It holds 16 reactions and 11 genes.

1. 1-deoxy-D-xylulose 5-phosphate synthase, EC 2.2.1.7
   Glyceraldehyde 3-phosphate + H+ + pyruvate -> CO2 + 1-deoxy-D-xylulose 5-phosphate  (cytosol)
   Genes: g.23116.CDS.400 or g.23116.CDS.2347

2. 1-deoxy-D-xylulose reductoisomerase, reversible
   1-deoxy-D-xylulose 5-phosphate + H+ + NADPH <-> 2-C-methyl-D-erythritol 4-phosphate + NADP+  (cytosol)
   Genes: g.23116.CDS.1980

3. 2-C-methyl-D-erythritol 4-phosphate cytidylyltransferase, EC 2.7.7.60
   2-C-methyl-D-erythritol 4-phosphate + CTP + H+ -> 4-(cytidine 5-diphospho)-2-C-methyl-D-erythritol + Diphosphate  (cytosol)
   Genes: g.23116.CDS.1756

4. 4-(cytidine 5-diphospho)-2-C-methyl-D-erythritol kinase, EC 2.7.1.148
   4-(cytidine 5-diphospho)-2-C-methyl-D-erythritol + ATP -> 2-phospho-4-(cytidine 5-diphospho)-2-C-methyl-D-erythritol + ADP + H+  (cytosol)
   Genes: g.23116.CDS.2361

5. 2-C-methyl-D-erythritol 2,4-cyclodiphosphate synthase, EC 4.6.1.12
   2-phospho-4-(cytidine 5-diphospho)-2-C-methyl-D-erythritol -> 2-C-methyl-D-erythritol 2,4-cyclodiphosphate + CMP  (cytosol)
   Genes: g.23116.CDS.2414

6. 2C-methyl-D-erythritol 2,4 cyclodiphosphate dehydratase
   2-C-methyl-D-erythritol 2,4-cyclodiphosphate + NADH -> 1-hydroxy-2-methyl-2-(E)-butenyl 4-diphosphate + H2O + NAD+  (cytosol)
   Genes: g.23116.CDS.821

7. 1-hydroxy-2-methyl-2-(E)-butenyl 4-diphosphate reductase (dmpp), EC 1.17.1.2
   1-hydroxy-2-methyl-2-(E)-butenyl 4-diphosphate + H+ + NADH -> Dimethylallyl diphosphate + H2O + NAD+  (cytosol)
   Genes: g.23116.CDS.377

8. 4-hydroxy-3-methylbut-2-enyl diphosphate reductase (NADP), reversible
   1-hydroxy-2-methyl-2-(E)-butenyl 4-diphosphate + H+ + NADPH <-> Dimethylallyl diphosphate + H2O + NADP+  (cytosol)
   Genes: g.23116.CDS.377

9. 1-hydroxy-2-methyl-2-(E)-butenyl 4-diphosphate reductase (ipdp), EC 1.17.1.2
   1-hydroxy-2-methyl-2-(E)-butenyl 4-diphosphate + H+ + NADH -> H2O + Isopentenyl diphosphate + NAD+  (cytosol)
   Genes: g.23116.CDS.377

10. geranylgeranyltranstransferase, EC 2.5.1.81
   2-trans,6-trans,10-trans-geranylgeranyl diphosphate(3-) + Isopentenyl diphosphate -> all-trans-Pentaprenyl diphosphate + Diphosphate  (cytosol)
   Genes: g.23116.CDS.727 or g.23116.CDS.367

11. trans-pentaprenyltranstransferase, EC 2.5.1.-
   Isopentenyl diphosphate + all-trans-Pentaprenyl diphosphate -> all-trans-Hexaprenyl diphosphate + Diphosphate  (cytosol)
   Genes: g.23116.CDS.727 or g.23116.CDS.367

12. trans-hexaprenyltranstransferase, EC 2.5.1.-
   all-trans-Hexaprenyl diphosphate + Isopentenyl diphosphate -> all-trans-Heptaprenyl diphosphate + Diphosphate  (cytosol)
   Genes: g.23116.CDS.727 or g.23116.CDS.367

13. all-trans-Heptaprenyltransferase
   all-trans-Heptaprenyl diphosphate + Isopentenyl diphosphate -> all-trans-Octaprenyl diphosphate + Diphosphate  (cytosol)
   Genes: g.23116.CDS.727 or g.23116.CDS.367

14. di-trans,poly-cis-Decaprenyl-diphosphate:isopentenyl-diphosphate
   7 Isopentenyl diphosphate + trans,trans,cis-Geranylgeranyl diphosphate -> 7 Diphosphate + Undecaprenyl diphosphate  (cytosol)
   Genes: g.23116.CDS.1568

15. prenyl transferase
   Farnesyl diphosphate + 4 Isopentenyl diphosphate -> all-trans-Heptaprenyl diphosphate + 4 Diphosphate  (cytosol)

16. isopentenyl-diphosphateNAD(P)+ oxidoreductase
   1-hydroxy-2-methyl-2-(E)-butenyl 4-diphosphate + H+ + NADPH -> H2O + Isopentenyl diphosphate + NADP+  (cytosol)
   Genes: g.23116.CDS.377